Amino Acid Metabolism in an organism or community that the file does not name
Subsystem of ML_bin_26_pep (JianfengLiu1/Biohydrogen_GEMs_iMeta), a genome-scale metabolic model of an organism or community that the file does not name. It holds 29 reactions and 5 genes.
The model file names no subsystems; reactions are grouped by the subsystem or pathway that their identifiers have in BiGG, VMH, KEGG or MetaCyc, so a group may be only a fragment of its pathway.

reaction | equation | compartment | EC | gene rule | PMID
AMPEP1: Aminopeptidase | Gly asn L + H2O <-> L-Asparagine + Glycine | cytosol | - | ML_bin_26_GM002435 | -
AMPEP10: Aminopeptidase | Gly asp L + H2O <-> L-Aspartate + Glycine | cytosol | - | ML_bin_26_GM002435 | -
AMPEP13: Aminopeptidase | Ala L asp L + H2O <-> L-Alanine + L-Aspartate | cytosol | - | ML_bin_26_GM002435 | -
AMPEP12: Aminopeptidase | Ala-Gln + H2O <-> L-Alanine + L-Glutamine | cytosol | - | ML_bin_26_GM002435 | -
AMPEP14: Aminopeptidase | H2O + H+ + Met L ala L C8H16N2O3S <-> L-Alanine + L-Methionine | cytosol | - | ML_bin_26_GM002435 | -
AMPEP2: Aminopeptidase | Ala-L-Thr-L + H2O <-> L-Alanine + L-Threonine | cytosol | - | ML_bin_26_GM002435 | -
AMPEP4: Aminopeptidase | L-alanylglycine + H2O <-> L-Alanine + Glycine | cytosol | - | ML_bin_26_GM002435 | -
AMPEP5: Aminopeptidase | Ala L glu L + H2O <-> L-Alanine + L-Glutamate | cytosol | - | ML_bin_26_GM002435 | -
AMPEP6: Aminopeptidase | Ala-Leu + H2O <-> L-Alanine + L-Leucine | cytosol | - | ML_bin_26_GM002435 | -
AMPEP7: Aminopeptidase | Ala-His + H2O <-> L-Alanine + L-Histidine | cytosol | - | ML_bin_26_GM002435 | -
GLYLEUAP: Gly-Leu aminopeptidase | Gly-Leu + H2O <-> Glycine + L-Leucine + H+ | cytosol | - | ML_bin_26_GM002435 | -
AMPEP8: Aminopeptidase | Gly glu L + H2O <-> L-Glutamate + Glycine | cytosol | - | ML_bin_26_GM002435 | -
ORNTAC: Ornithine transacetylase | N2-Acetyl-L-ornithine + L-Glutamate <-> N-Acetyl-L-glutamate + Ornithine | cytosol | 2.3.1.35 | ML_bin_26_GM002252 | -
AMPEP9: Aminopeptidase | Gly-Met + H2O <-> Glycine + L-Methionine | cytosol | - | ML_bin_26_GM002435 | -
GLYCYSAP: Gly-Cys aminopeptidase | Gly-Cys + H2O <-> L-Cysteine + Glycine + H+ | cytosol | - | ML_bin_26_GM002435 | -
GLYPHEAP: Gly-Phe aminopeptidase | Gly-Phe + H2O <-> Glycine + L-Phenylalanine + H+ | cytosol | - | ML_bin_26_GM002435 | -
GLYTYRAP: Gly-Try aminopeptidase | Gly-Tyr + H2O <-> Glycine + L-Tyrosine + H+ | cytosol | - | ML_bin_26_GM002435 | -
PTHRP: Phospho-threonine phosphatase | H2O + L-Threonine O-3-phosphate <-> Phosphate + L-Threonine | cytosol | - | ML_bin_26_GM001014 | -
CBPS_1: Carbamoyl-phosphate synthase (glutamine-hydrolysing) | 2 ATP + L-Glutamine + H2O + Bicarbonate -> 2 ADP + Carbamoyl phosphate + L-Glutamate + 2 H+ + Phosphate | cytosol | - | ML_bin_26_GM000474 | -
AMPEP11: Aminopeptidase | Gly pro L C7H12N2O3 + H2O -> Glycine + H+ + L-Proline | cytosol | - | ML_bin_26_GM002435 | -
AMPEP15: Aminopeptidase | H2O + Proline-histidine-glutamine tripeptide -> L-Glutamate + L-Histidine + L-Proline | cytosol | - | ML_bin_26_GM002435 | -
AMPEP16: Aminopeptidase | H2O + Lysine-glutamine-glycine tripeptide -> L-Glutamate + Glycine + L-Lysine | cytosol | - | ML_bin_26_GM002435 | -
AMPEP17: Aminopeptidase | Glycine-glycine-glutamine tripeptide + H2O -> L-Glutamine + 2 Glycine | cytosol | - | ML_bin_26_GM002435 | -
AMPEP18: Aminopeptidase | H2O + Serine-glutamine-glycine tripeptide -> L-Glutamate + Glycine + L-Serine | cytosol | - | ML_bin_26_GM002435 | -
LDAPAT: LL-diaminopimelate aminotransferase | LL-2,6-Diaminoheptanedioate + 2-Oxoglutarate -> L-Glutamate + H2O + H+ + 2,3,4,5-Tetrahydrodipicolinate | cytosol | 2.6.1.83 | ML_bin_26_GM002175 | -
PTAVAL: Isobutyryl phosphotransacetylase | Isobutyryl-CoA + Phosphate -> CoA + Isobutyryl phosphate | cytosol | - | - | -
ACKVAL: Isobutyryl p acyl kinase | ADP + Isobutyryl phosphate -> 2 methylpropanoic acid + ATP | cytosol | - | - | -
2MPAt6: 2 methylpropanoic acid transport H symport | 2 methylpropanoic acid [cytosol] + H+ [cytosol] <-> 2 methylpropanoic acid [extracellular space] + H+ [extracellular space] | several | - | - | -
STPT1: Phosphoserine:homoserine phosphotransferase | L-Homoserine + O-Phospho-L-serine -> O-Phospho-L-homoserine + L-Serine | cytosol | - | - | -

Genes: ML_bin_26_GM002435, ML_bin_26_GM000474, ML_bin_26_GM002175, ML_bin_26_GM002252, ML_bin_26_GM001014